Cardiolipin Biosynthesis CL(i-14:0/i-17:0/i-19:0/i-24:0) (PW477512)

Organism: Homo sapiens
Category: Metabolic

Description:
Cardiolipin (CL) is an important component of the inner mitochondrial membrane where it constitutes about 20% of the total lipid composition. It is essential for the optimal function of numerous enzymes that are involved in mitochondrial energy metabolism (Wikipedia). Cardiolipin biosynthesis occurs mainly in the mitochondria, but there also exists an alternative synthesis route for CDP-diacylglycerol that takes place in the endoplasmic reticulum. This second route may supplement this pathway. All membrane-localized enzymes are coloured dark green in the image. First, dihydroxyacetone phosphate (or glycerone phosphate) from glycolysis is used by the cytosolic enzyme glycerol-3-phosphate dehydrogenase [NAD(+)] to synthesize sn-glycerol 3-phosphate. Second, the mitochondrial outer membrane enzyme glycerol-3-phosphate acyltransferase esterifies an acyl-group to the sn-1 position of sn-glycerol 3-phosphate to form 1-acyl-sn-glycerol 3-phosphate (lysophosphatidic acid or LPA). Third, the enzyme 1-acyl-sn-glycerol-3-phosphate acyltransferase converts LPA into phosphatidic acid (PA or 1,2-diacyl-sn-glycerol 3-phosphate) by esterifying an acyl-group to the sn-2 position of the glycerol backbone. PA is then transferred to the inner mitochondrial membrane to continue cardiolipin synthesis. Fourth, magnesium-dependent phosphatidate cytidylyltransferase catalyzes the conversion of PA into CDP-diacylglycerol. Fifth, CDP-diacylglycerol--glycerol-3-phosphate 3-phosphatidyltransferase synthesizes phosphatidylglycerophosphate (PGP). Sixth, phosphatidylglycerophosphatase and protein-tyrosine phosphatase dephosphorylates PGP to form phosphatidylglycerol (PG). Last, cardiolipin synthase catalyzes the synthesis of cardiolipin by transferring a phosphatidyl group from a second CDP-diacylglycerol to PG. It requires a divalent metal cation cofactor.

Reactions among these elements:
1. Dihydroxyacetone phosphate + NADH => Glycerol 3-phosphate + NAD; catalyst: Glycerol-3-phosphate dehydrogenase [NAD(+)], cytoplasmic (GPD1)
2. Isotetradecanoyl-CoA + Glycerol 3-phosphate => Coenzyme A + LysoPA(i-14:0/0:0); catalyst: Glycerol-3-phosphate acyltransferase (GPAM)
3. LysoPA(i-14:0/0:0) + Isoheptadecanoyl-CoA => PA(i-14:0/i-17:0) + Coenzyme A; catalyst: 1-Acyl-sn-glycerol-3-phosphate acyltransferase epsilon (AGPAT5)
4. Cytidine triphosphate + PA(i-14:0/i-17:0) => Pyrophosphate + CDP-DG(i-14:0/i-17:0); catalyst: Phosphatidate cytidylyltransferase 2 (CDS2)
5. CDP-DG(i-14:0/i-17:0) + Glycerol 3-phosphate => PGP(i-14:0/i-17:0) + Cytidine monophosphate; catalyst: CDP-diacylglycerol--glycerol-3-phosphate 3-phosphatidyltransferase, mitochondrial (PGS1)

Proteins:
Glycerol-3-phosphate dehydrogenase [NAD(+)], cytoplasmic (GPD1, P21695); 1-Acyl-sn-glycerol-3-phosphate acyltransferase epsilon (AGPAT5, Q9NUQ2); Phosphatidate cytidylyltransferase 2 (CDS2, O95674); CDP-diacylglycerol--glycerol-3-phosphate 3-phosphatidyltransferase, mitochondrial (PGS1, Q32NB8); Phosphatidylglycerophosphatase and protein-tyrosine phosphatase 1 (PTPMT1, Q8WUK0); Cardiolipin synthase (CRLS1, Q9UJA2); Glycerol-3-phosphate acyltransferase

Genes in the diagram:
GPAM

Metabolites:
CDP-DG(i-14:0/i-17:0); CDP-DG(i-19:0/i-24:0); Coenzyme A; Cytidine monophosphate; Cytidine triphosphate; Dihydroxyacetone phosphate; Glycerol 3-phosphate; Hydrogen Ion; Isoheptadecanoyl-CoA; Isotetradecanoyl-CoA; LysoPA(i-14:0/0:0); NAD; NADH; PA(i-14:0/i-17:0); PG(16:0/16:0); PGP(i-14:0/i-17:0); Phosphate; Pyrophosphate; Water

References:
PMID 16678169, PMID 21173190, PMID 22409430, PMID 16460752